Pathway: Propanoate metabolism - Pseudoalteromonas sp. CF6-2
KEGG pathway pscf00640
Organism: Pseudoalteromonas sp. CF6-2 (Prokaryotes > Bacteria > other Gammaproteobacteria > Pseudoalteromonas)
Genes are placed on KEGG's reference pathway by orthology. The organism may not use every step.
Only part of this genome's gene assignments is listed here.
Class: Metabolism > Carbohydrate metabolism

[Methylcitrate cycle (module M00982, complete in this genome)]
Step 1: Oxaloacetate + Propanoyl-CoA <=> 2-Methylcitrate. 2-Methylcitrate + CoA <=> Propanoyl-CoA + Oxaloacetate + H2O (R00931, EC 2.3.3.5). Catalysed by 2-methylcitrate synthase: prpC (L3Q70_09070).
Step 2: 2-Methylcitrate => 2-Methyl-trans-aconitate. 2-Methylcitrate <=> 2-Methyl-trans-aconitate + H2O (R11263, EC 4.2.1.117). Catalysed by 2-methylcitrate dehydratase (2-methyl-trans-aconitate forming): acnD (L3Q70_09065).
Step 3: 2-Methyl-trans-aconitate <=> (Z)-But-2-ene-1,2,3-tricarboxylate (R11264, EC 5.3.3.-). Catalysed by 2-methylaconitate isomerase: prpF (L3Q70_09060).
Step 4: (Z)-But-2-ene-1,2,3-tricarboxylate <=> (2S,3R)-3-Hydroxybutane-1,2,3-tricarboxylate. (2S,3R)-3-Hydroxybutane-1,2,3-tricarboxylate <=> (Z)-But-2-ene-1,2,3-tricarboxylate + H2O (R04425, EC 4.2.1.99). Catalysed by aconitate hydratase 2 / 2-methylisocitrate dehydratase: acnB (L3Q70_01080); aconitate hydratase A / 2-methylisocitrate dehydratase: acnA (L3Q70_00950).
Step 5: (2S,3R)-3-Hydroxybutane-1,2,3-tricarboxylate <=> Succinate. (2S,3R)-3-Hydroxybutane-1,2,3-tricarboxylate <=> Pyruvate + Succinate (R00409, EC 4.1.3.30). Catalysed by methylisocitrate lyase: prpB (L3Q70_09075).
Step 6: Succinate => Fumarate. Quinone + Succinate <=> Hydroquinone + Fumarate (R02164, EC 1.3.5.1). Catalysed by succinate dehydrogenase flavoprotein subunit: sdhA (L3Q70_07925); succinate dehydrogenase iron-sulfur subunit: L3Q70_07930; succinate dehydrogenase membrane anchor subunit: sdhD (L3Q70_07920).
Step 7: Fumarate => (S)-Malate. Reaction R01082.
Step 8: (S)-Malate => Oxaloacetate. (S)-Malate + NAD+ <=> Oxaloacetate + NADH + H+ (R00342, EC 1.1.1.37). Catalysed by malate dehydrogenase: mdh (L3Q70_02715).

[Further reactions]
  Propenoyl-CoA <=> 3-Hydroxypropionyl-CoA. 3-Hydroxypropionyl-CoA <=> Propenoyl-CoA + H2O (R03045, EC 4.2.1.17). Catalysed by 3-hydroxyacyl-CoA dehydrogenase / enoyl-CoA hydratase / 3-hydroxybutyryl-CoA epimerase: fadJ (L3Q70_11480); 3-hydroxyacyl-CoA dehydrogenase / enoyl-CoA hydratase / 3-hydroxybutyryl-CoA epimerase / enoyl-CoA isomerase: fadB (L3Q70_00050).
  Propanoyl-CoA <=> Propionyladenylate. Propionyladenylate + CoA <=> AMP + Propanoyl-CoA (R00926, EC 6.2.1.1). Catalysed by acetyl-CoA synthetase: acs (L3Q70_13050).
  Propionyladenylate <=> Propanoate. ATP + Propanoate <=> Diphosphate + Propionyladenylate (R01354, EC 6.2.1.1). Catalysed by acetyl-CoA synthetase: acs.
  Propanoyl phosphate <=> Propanoyl-CoA. Propanoyl-CoA + Orthophosphate <=> Propanoyl phosphate + CoA (R00921, EC 2.3.1.8). Catalysed by phosphate acetyltransferase: pta (L3Q70_07370).
  Enzyme N6-(dihydrolipoyl)lysine => Enzyme N6-(lipoyl)lysine. Enzyme N6-(dihydrolipoyl)lysine + NAD+ <=> Enzyme N6-(lipoyl)lysine + NADH + H+ (R07618, EC 1.8.1.4). Catalysed by dihydrolipoyl dehydrogenase: lpdA (L3Q70_02680).
  Acetyl-CoA => Malonyl-CoA. ATP + Acetyl-CoA + HCO3- <=> ADP + Orthophosphate + Malonyl-CoA (R00742, EC 6.4.1.2). Catalysed by acetyl-CoA carboxylase, biotin carboxylase subunit: accC (L3Q70_01205); acetyl-CoA carboxylase carboxyl transferase subunit beta: accD (L3Q70_11175); acetyl-CoA carboxylase biotin carboxyl carrier protein: accB (L3Q70_01200).
  Succinate <=> Succinyl-CoA. ATP + Succinate + CoA <=> ADP + Orthophosphate + Succinyl-CoA (R00405, EC 6.2.1.5). Catalysed by succinyl-CoA synthetase alpha subunit: sucD (L3Q70_07950); succinyl-CoA synthetase beta subunit: sucC (L3Q70_07945).
  Glycerone phosphate => Methylglyoxal. Glycerone phosphate <=> Methylglyoxal + Orthophosphate (R01016, EC 4.2.3.3). Catalysed by methylglyoxal synthase: L3Q70_05330.

[Modules complete in this genome]
  Methylcitrate cycle (M00982)
